Lysine metabolism in Moraxella catarrhalis 101P30B1
Subsystem of AGORA2 Moraxella catarrhalis 101P30B1, a genome-scale metabolic model of Moraxella catarrhalis 101P30B1, version 2.01. It holds 13 reactions and 15 genes.
Reactions are grouped by the subsystem they have in other AGORA2 strains.

1. Lysine biosynthesis AAA pathway 2/AcetylCoA to Lysine (ACCOALYS2)
   N2-Acetyl-L-aminoadipyl-delta-phosphate + NADPH => N2-Acetyl-L-aminoadipate semialdehyde + NADP+ + phosphate  (cytoplasm)
   Genes: asd or E9Y_RS05680

2. N2-(D-1-carboxylethyl)-L-lysine:NADP+ oxidoreductase (L-lysine-forming) (CELYSOR)
   H2O + Lysopine + NADP+ <=> H+ + L-lysine + NADPH + Pyruvate  (cytoplasm)
   Genes: WP_003657029.1 or E9Y_RS03830

3. Lysine 2,3-aminomutase (EC 5.4.3.2) (LYSAM)
   L-lysine <=> (3S)-3,6-Diaminohexanoate  (cytoplasm)
   Genes: E9Y_RS01970

4. Lysine racemase (LYSR)
   L-lysine <=> D-lysine  (cytoplasm)
   Genes: E9Y_RS02875

5. 4-hydroxy-tetrahydrodipicolinate synthase (4HTHDS)
   L-Aspartate 4-semialdehyde + Pyruvate <=> 4-hydroxy-tetrahydrodipicolinate + H2O + H+  (cytoplasm)
   Genes: 857572.3.11.peg

6. 4-hydroxy-tetrahydrodipicolinate reductase (4HTHDR)
   4-hydroxy-tetrahydrodipicolinate + H+ + NADH <=> H2O + NAD+ + 2,3,4,5-Tetrahydrodipicolinate  (cytoplasm)
   Genes: 857572.3.705.peg

7. tetrahydrodipicolinate succinylase (THDPS), EC 2.3.1.117
   H2O + Succinyl-CoA + 2,3,4,5-Tetrahydrodipicolinate => CoA + N-Succinyl-2-L-amino-6-oxoheptanedioate  (cytoplasm)
   Genes: 857572.3.1641.peg

8. N-acetyl-L,L-diaminopimelate deacetylase (DAPDA), EC 3.5.1.47
   H2O + N6-Acetyl-LL-2,6-diaminoheptanedioate <=> LL-2,6-Diaminoheptanedioate + Acetate  (cytoplasm)
   Genes: 857572.3.1574_17.peg

9. diaminopimelate decarboxylase (DAPDC), EC 4.1.1.20
   meso-2,6-Diaminoheptanedioate + H+ => CO2 + L-lysine  (cytoplasm)
   Genes: lysA or E9Y_RS06950

10. HMR 6975 (HMR_6975), EC 2.1.1.43
   S-Adenosyl-L-methionine + Peptidyl-L-lysine => Protein N6-Methyl-L-Lysine + S-Adenosyl-L-homocysteine  (cytoplasm)
   Genes: E9Y_RS04395

11. S-Adenosyl-L-Methionine:Cytochrome-C-L-Lysine N6-Methyltransferase (HMR_6976), EC 2.1.1.43
   Protein N6-Methyl-L-Lysine + S-Adenosyl-L-methionine => Protein N6,N6-dimethyl-L-lysine + S-Adenosyl-L-homocysteine  (cytoplasm)
   Genes: E9Y_RS04395

12. N6-(L-1,3-Dicarboxypropyl)-L-lysine:NAD+ oxidoreductase (SACCRPOR)
   H2O + NAD+ + L-saccharopinate(1-) <=> L-allysine + L-glutamate + H+ + NADH  (cytoplasm)
   Genes: WP_003658228.1

13. succinyl-diaminopimelate desuccinylase (SDPDS), EC 3.5.1.18
   H2O + N-Succinyl-LL-2,6-diaminoheptanedioate => LL-2,6-Diaminoheptanedioate + Succinate  (cytoplasm)
   Genes: 857572.3.90.peg